One subsystem of blankName (saracardoso/Metabolic_Models), a genome-scale metabolic model of Homo sapiens: 455 reactions and 65 genes (part 2 of 3).

- (S)-3-hydroxytetradecanoyl-CoA [mitochondria] <-> (S)-3-hydroxytetradecanoyl-CoA [cytosol]. Transport of (S)-3-Hydroxytetradecanoyl Coenzyme A from Mitochondria into the Cytosol, encoded by DBI. PMID 20511713, 11859412, 16908521, 8001684.
- FAD + H2O + palmitoyl-CoA -> FADH2 + 3-Hydroxyhexadecanoyl Coenzyme A in the mitochondria. Fatty Acid Beta Oxidation (C16->C16Oh), Mitochondrial, encoded by ACADVL and HADHA. PMID 9510849, 10657369.
- 3-Hydroxyhexadecanoyl Coenzyme A [mitochondria] <-> 3-Hydroxyhexadecanoyl Coenzyme A [cytosol]. Transport of 3-Hydroxyhexadecanoylcoa from Mitochondria into the Cytosol, encoded by DBI. PMID 20511713, 11859412, 16908521, 8001684.
- FAD + H2O + stearoyl-CoA -> FADH2 + (S)-3-Hydroxyoctadecanoyl Coenzyme A in the mitochondria. Fatty Acid Beta Oxidation (C18->C18Oh), Mitochondrial, encoded by ACADVL and HADHA. PMID 11751554.
- (S)-3-Hydroxyoctadecanoyl Coenzyme A [mitochondria] <-> (S)-3-Hydroxyoctadecanoyl Coenzyme A [cytosol]. Transport of (S)-3-Hydroxyoctadecanoyl Coenzyme A from Mitochondria into the Cytosol, encoded by DBI. PMID 20511713, 11859412, 16908521, 8001684.
- CoA + dihomo-gamma-linolenoyl-CoA + FAD + H2O + NAD+ -> acetyl-CoA + FADH2 + gamma-linolenoyl-CoA + H+ + NADH in the mitochondria. Beta Oxidation of Fatty Acid (EC 4.2.1.74), encoded by ACADM or ACADS.
- 5 CoA + gamma-linolenoyl-CoA + 5 H2O + 5 NAD+ + 2 O2 -> 5 acetyl-CoA + 5 H+ + 2 H2O2 + 5 NADH + octanoyl-CoA in the mitochondria. Beta Oxidation of Fatty Acid (EC 4.2.1.74), encoded by ACADM or ACADS.
- CoA + FAD + gamma-linolenoyl-CoA + H2O + NAD+ -> acetyl-CoA + FADH2 + H+ + NADH + 4,7,10-Hexadecatrienoyl Coenzyme A in the mitochondria. Fatty Acid Beta Oxidation (C18:3->C16:3), Mitochondrial, encoded by ACADVL and HADHA and HADHB. PMID 20195903, 20490924, 17143551.
- FAD + 4,7,10-Hexadecatrienoyl Coenzyme A -> FADH2 + 2,4,7,10-Hexadecatetraenoyl Coenzyme A in the mitochondria. Fatty Acid Beta Oxidation (C16:3->C16:4), Mitochondrial, encoded by ACADVL. PMID 17374501.
- H+ + NADPH + 2,4,7,10-Hexadecatetraenoyl Coenzyme A -> NADP+ + 3,7,10-Hexadecatrienoyl Coenzyme A in the mitochondria. Fatty Acid Beta Oxidation (C16:4->C16:3), Mitochondrial, encoded by DECR1. PMID 7818482.
- 3,7,10-Hexadecatrienoyl Coenzyme A -> 2,7,10-Hexadecatrienoyl Coenzyme A in the mitochondria. Isomerization (C16:3), Mitochondrial, encoded by ECI1. PMID 15351645.
- CoA + H2O + NAD+ + 2,7,10-Hexadecatrienoyl Coenzyme A -> acetyl-CoA + H+ + NADH + 5,8-Tetradecadienoyl Coenzyme A in the mitochondria. Fatty Acid Beta Oxidation (C16:3->C14:2), Mitochondrial, encoded by HADHA and HADHB. PMID 20195903, 20490924, 17143551.
- CoA + FAD + H2O + NAD+ + 5,8-Tetradecadienoyl Coenzyme A -> acetyl-CoA + FADH2 + H+ + NADH + 3,6-Dodecadienoyl Coenzyme A in the mitochondria. Fatty Acid Beta Oxidation (C14:2->C12:2), Mitochondrial, encoded by ACADVL and HADHA and HADHB. PMID 20195903, 20490924, 17143551.
- 3,6-Dodecadienoyl Coenzyme A -> 2,6-Dodecadienoyl Coenzyme A in the mitochondria. Isomerization (C12:2), Mitochondrial, encoded by ECI1. PMID 15351645.
- CoA + H2O + NAD+ + 2,6-Dodecadienoyl Coenzyme A -> 4-cis-decenoyl-CoA + acetyl-CoA + H+ + NADH in the mitochondria. Fatty Acid Beta Oxidation (C12:2->C10:1), Mitochondrial, encoded by ECHS1 and HADH and ACAA2. PMID 20195903, 20490924, 17143551.
- 4-cis-decenoyl-CoA + O2 -> 2-trans-4-cis-decadienoyl-CoA + H2O2 in the mitochondria. Acyl Coenzyme A Oxidase (EC 1.3.3.6), encoded by ACOX1. PMID 11356164, 7775433.
- 2-trans-4-cis-decadienoyl-CoA + H+ + NADPH -> NADP+ + trans-3-decenoyl-CoA in the mitochondria. Reduction (C10:2->C10:1), Mitochondrial, encoded by DECR1. PMID 7818482.
- (8Z,11Z,14Z,17Z)-eicosatetraenoyl-CoA + CoA + FAD + H2O + NAD+ -> (6Z,9Z,12Z,15Z)-octadecatetraenoyl-CoA + acetyl-CoA + FADH2 + H+ + NADH in the mitochondria. Beta Oxidation Fatty Acid (EC 4.2.1.74), encoded by ACADM or ACADS.
- (6Z,9Z,12Z,15Z)-octadecatetraenoyl-CoA + 5 CoA + FAD + 5 H2O + 5 NAD+ -> 5 acetyl-CoA + FADH2 + 5 H+ + 5 NADH + octanoyl-CoA in the mitochondria. Beta Oxidation of Fatty Acid (EC 4.2.1.74), encoded by ACADM or ACADS.
- (6Z,9Z,12Z,15Z)-octadecatetraenoyl-CoA + CoA + FAD + H2O + NAD+ -> acetyl-CoA + FADH2 + H+ + NADH + 4,7,10,13-Hexadecatetraenoyl Coenzyme A in the mitochondria. Fatty Acid Beta Oxidation (C18:4->C16:4), Mitochondrial, encoded by ACADVL and HADHA and HADHB. PMID 20195903, 20490924, 17143551.
- FAD + 4,7,10,13-Hexadecatetraenoyl Coenzyme A -> FADH2 + 2,4,7,10,13-Hexadecapentaenoyl Coenzyme A in the mitochondria. Fatty Acid Beta Oxidation (C16:4->C16:5), Mitochondrial, encoded by ACADVL. PMID 17374501.
- H+ + NADPH + 2,4,7,10,13-Hexadecapentaenoyl Coenzyme A -> NADP+ + 3,7,10,13-Hexadecatetraenoyl Coenzyme A in the mitochondria. Fatty Acid Beta Oxidation (C16:5->C16:4), Mitochondrial, encoded by DECR1. PMID 7818482.
- 3,7,10,13-Hexadecatetraenoyl Coenzyme A -> 2,7,10,13-Hexadecatetraenoyl Coenzyme A in the mitochondria. Isomerization (C16:4), Mitochondrial, encoded by ECI1. PMID 15351645.
- CoA + H2O + NAD+ + 2,7,10,13-Hexadecatetraenoyl Coenzyme A -> acetyl-CoA + H+ + NADH + 5,8,11-Tetradecatrienoyl Coenzyme A in the mitochondria. Fatty Acid Beta Oxidation (C16:4->C14:3), Mitochondrial, encoded by HADHA and HADHB. PMID 20195903, 20490924, 17143551.
- (7Z,10Z,13Z,16Z)-docosatetraenoyl-CoA + CoA + FAD + H2O + NAD+ -> acetyl-CoA + arachidonyl-CoA + FADH2 + H+ + NADH in the mitochondria. Beta Oxidation of Long Chain Fatty Acid (EC 4.2.1.74), encoded by ACADM or ACADS.
- arachidonyl-CoA + 9 CoA + 5 FAD + 9 H2O + 9 NAD+ -> 10 acetyl-CoA + 5 FADH2 + 9 H+ + 9 NADH in the mitochondria. Beta Oxidation of Long Chain Fatty Acid (EC 1.3.99.3), encoded by ACADM or ACADS. PMID 2565344, 3035565.
- (4Z,7Z,10Z,13Z,16Z)-docosapentaenoyl-CoA + CoA + H2O + NAD+ + O2 -> (5Z,8Z,11Z,14Z,17Z)-eicosapentaenoyl-CoA + acetyl-CoA + H+ + H2O2 + NADH in the mitochondria. Beta Oxidation of Long Chain Fatty Acid (EC 4.2.1.74), encoded by ACADM or ACADS.
- (5Z,8Z,11Z,14Z,17Z)-eicosapentaenoyl-CoA + CoA + H2O + NAD+ -> (6Z,9Z,12Z,15Z)-octadecatetraenoyl-CoA + acetyl-CoA + H+ + NADH in the mitochondria. Beta Oxidation of Fatty Acid (EC 4.2.1.74), encoded by ACADM or ACADS.
- (4Z,7Z,10Z,13Z,16Z,19Z)-docosahexaenoyl-CoA + CoA + H2O + NAD+ -> (5Z,8Z,11Z,14Z,17Z)-eicosapentaenoyl-CoA + acetyl-CoA + H+ + NADH in the mitochondria. Beta Oxidation of Long Chain Fatty Acid (EC 4.2.1.74), encoded by ACADM or ACADS. PMID 2565344, 3035565.
- (15Z)-tetracosenoyl-CoA + 3 CoA + 3 H2O + 3 NAD+ + 3 O2 -> 3 acetyl-CoA + 3 H+ + 3 H2O2 + 3 NADH + oleoyl-CoA in the peroxisome. Beta Oxidation of Long Chain Fatty Acid (EC 4.2.1.74), encoded by (ACAA1 and HSD17B4 and ACOX1) or (ACAA1 and EHHADH and ACOX1).
- 3-oxo-all-cis-6,9,12,15,18-tetracosapentaenoyl-CoA + CoA + 2 H+ <-> acetyl-CoA + (7Z,10Z,13Z,16Z)-docosatetraenoyl-CoA in the peroxisome. Acetyl Coenzyme A C-Acyltransferase (EC 2.3.1.16), encoded by ACAA1. PMID 11734209.
- CoA + H2O + NAD+ + O2 + (7Z,10Z,13Z,16Z)-docosatetraenoyl-CoA -> acetyl-CoA + arachidonyl-CoA + H+ + H2O2 + NADH in the peroxisome. Beta Oxidation of Long Chain Fatty Acid (EC 4.2.1.74), encoded by (ACAA1 and HSD17B4 and ACOX1) or (ACAA1 and EHHADH and ACOX1).
- arachidonyl-CoA + L-carnitine -> CoA + arachidonyl-carnitine in the peroxisome. Palmitoyl Coenzyme A:L-Carnitine O-Palmitoyltransferase (EC 2.3.1.21), encoded by CPT1A and CPT2. PMID 1735445, 1988962, 2355017, 6361812, 7892212.
- (9Z,12Z,15Z,18Z)-tetracosatetraenoyl-CoA + CoA + H2O + NAD+ + O2 -> acetyl-CoA + H+ + H2O2 + NADH + (7Z,10Z,13Z,16Z)-docosatetraenoyl-CoA in the peroxisome. Beta Oxidation of Long Chain Fatty Acid (EC 4.2.1.74), encoded by (ACAA1 and HSD17B4 and ACOX1) or (ACAA1 and EHHADH and ACOX1).
- (9Z,12Z,15Z,18Z,21Z)-tetracosapentaenoyl-CoA + CoA + H2O + NAD+ + O2 -> acetyl-CoA + H+ + H2O2 + NADH + (7Z,10Z,13Z,16Z,19Z)-docosapentaenoyl-CoA in the peroxisome. Beta Oxidation of Long Chain Fatty Acid (EC 4.2.1.74), encoded by (ACAA1 and HSD17B4 and ACOX1) or (ACAA1 and EHHADH and ACOX1).
- (6Z,9Z,12Z,15Z,18Z)-tetracosapentaenoyl-CoA + CoA + H2O + NAD+ + O2 -> (4Z,7Z,10Z,13Z,16Z)-docosapentaenoyl-CoA + acetyl-CoA + H+ + H2O2 + NADH in the peroxisome. Beta Oxidation of Long Chain Fatty Acid (EC 4.2.1.74), encoded by (ACAA1 and HSD17B4 and ACOX1) or (ACAA1 and EHHADH and ACOX1).
- (4Z,7Z,10Z,13Z,16Z)-docosapentaenoyl-CoA + CoA + H2O + NAD+ + O2 -> acetyl-CoA + H+ + H2O2 + NADH + (5Z,8Z,11Z,14Z,17Z)-eicosapentaenoyl-CoA in the peroxisome. Beta Oxidation of Long Chain Fatty Acid (EC 4.2.1.74), encoded by (ACAA1 and HSD17B4 and ACOX1) or (ACAA1 and EHHADH and ACOX1).
- CoA + H2O + NAD+ + (5Z,8Z,11Z,14Z,17Z)-eicosapentaenoyl-CoA -> acetyl-CoA + H+ + NADH + (6Z,9Z,12Z,15Z)-octadecatetraenoyl-CoA in the peroxisome. Beta Oxidation of Long Chain Fatty Acid (EC 4.2.1.74), encoded by (ACAA1 and EHHADH and ACOX1) or (ACAA1 and HSD17B4 and ACOX1).
- 5 CoA + 5 H2O + 5 NAD+ + O2 + (6Z,9Z,12Z,15Z)-octadecatetraenoyl-CoA -> 5 acetyl-CoA + 5 H+ + H2O2 + 5 NADH + octanoyl-CoA in the peroxisome. Beta Oxidation of Long Chain Fatty Acid (EC 4.2.1.74), encoded by (ACAA1 and HSD17B4 and ACOX1) or (ACAA1 and EHHADH and ACOX1).
- CoA + H2O + NAD+ + O2 + octanoyl-CoA -> acetyl-CoA + H+ + H2O2 + hexanoyl-CoA + NADH in the peroxisome. Fatty Acid Beta Oxidation (C8->C6), Peroxisomal, encoded by ACAA1 and EHHADH and HSD17B4 and ACOX1. PMID 11411544.
- CoA + H2O + hexanoyl-CoA + NAD+ + O2 -> acetyl-CoA + butyryl-CoA + H+ + H2O2 + NADH in the peroxisome. Fatty Acid Beta Oxidation (C6->C4), Peroxisomal, encoded by ACAA1 and EHHADH and HSD17B4 and ACOX1. PMID 11356164.
- H2O + hexanoyl-CoA -> CoA + H+ + Hexanoate (N-C6:0) in the peroxisome. Acylcoa Hydrolase, Peroxisome, no gene assigned. Closed in the default model.
- CoA + H2O + NAD+ + O2 + (6Z,9Z,12Z,15Z)-octadecatetraenoyl-CoA -> acetyl-CoA + H+ + H2O2 + NADH + 4,7,10,13-Hexadecatetraenoyl Coenzyme A in the peroxisome. Fatty Acid Beta Oxidation (C18:4->C16:4), Peroxisomal, encoded by ACAA1 and EHHADH and HSD17B4 and ACOX1. PMID 20558530.
- O2 + 4,7,10,13-Hexadecatetraenoyl Coenzyme A -> H2O2 + 2,4,7,10,13-Hexadecapentaenoyl Coenzyme A in the peroxisome. Fatty Acid Beta Oxidation (C16:4->C16:5), Peroxisomal, encoded by ACOX1. PMID 18536048, 17458872.
- H+ + NADPH + 2,4,7,10,13-Hexadecapentaenoyl Coenzyme A -> NADP+ + 3,7,10,13-Hexadecatetraenoyl Coenzyme A in the peroxisome. Fatty Acid Beta Oxidation (C16:5->C16:4), Peroxisomal, encoded by DECR2. PMID 11514237.
- 3,7,10,13-Hexadecatetraenoyl Coenzyme A -> 2,7,10,13-Hexadecatetraenoyl Coenzyme A in the peroxisome. Isomerization (C16:4), Peroxisomal, encoded by EHHADH or ECI2. PMID 1495956, 2303409, 10419495, 3582650.
- CoA + H2O + NAD+ + 2,7,10,13-Hexadecatetraenoyl Coenzyme A -> acetyl-CoA + H+ + NADH + 5,8,11-Tetradecatrienoyl Coenzyme A in the peroxisome. Fatty Acid Beta Oxidation (C16:4->C14:3), Peroxisomal, encoded by ACAA1 and EHHADH and HSD17B4. PMID 7876265, 20558530.
- CoA + H2O + NAD+ + O2 + 5,8,11-Tetradecatrienoyl Coenzyme A -> acetyl-CoA + H+ + H2O2 + NADH + 3,6,9-Dodecatrienoyl Coenzyme A in the peroxisome. Fatty Acid Beta Oxidation (C14:3->C12:3), Peroxisomal, encoded by ACAA1 and EHHADH and HSD17B4 and ACOX1. PMID 20558530.
- 3,6,9-Dodecatrienoyl Coenzyme A -> 2,6,9-Dodecatrienoyl Coenzyme A in the peroxisome. Isomerization (C12:3), Peroxisomal, encoded by EHHADH or ECI2. PMID 1495956, 2303409, 10419495, 3582650.
- CoA + H2O + NAD+ + 2,6,9-Dodecatrienoyl Coenzyme A -> acetyl-CoA + H+ + NADH + 4,7-Decadienoyl Coenzyme A in the peroxisome. Fatty Acid Beta Oxidation (C12:3->C10:2), Peroxisomal, encoded by ACAA1 and EHHADH and HSD17B4. PMID 20558530, 20064629.
- O2 + 4,7-Decadienoyl Coenzyme A -> H2O2 + 2,4,7-Decatrienoyl Coenzyme A in the peroxisome. Fatty Acid Beta Oxidation (C10:2->C10:3), Peroxisomal, encoded by ACOX1. PMID 18536048, 17458872.
- H+ + NADPH + 2,4,7-Decatrienoyl Coenzyme A -> NADP+ + 3,7-Decadienoyl Coenzyme A in the peroxisome. Fatty Acid Beta Oxidation (C10:3->C10:2), Peroxisomal, encoded by DECR2. PMID 11514237.
- 3,7-Decadienoyl Coenzyme A -> 2,7-Decadienoyl Coenzyme A in the peroxisome. Isomerization (C10:2), Peroxisomal, encoded by EHHADH or ECI2. PMID 1495956, 2303409, 10419495, 3582650.
- CoA + H2O + NAD+ + 2,7-Decadienoyl Coenzyme A -> acetyl-CoA + H+ + NADH + 5-Octenoyl Coenzyme A in the peroxisome. Fatty Acid Beta Oxidation (C10:2->C8:1), Peroxisomal, encoded by ACAA1 and EHHADH and HSD17B4. PMID 20558530.
- CoA + H2O + NAD+ + O2 + 5-Octenoyl Coenzyme A -> acetyl-CoA + H+ + H2O2 + NADH + 3-Hexenoyl Coenzyme A in the peroxisome. Fatty Acid Beta Oxidation (C8:1->C6:1), Peroxisomal, encoded by ACAA1 and EHHADH and HSD17B4 and ACOX1. PMID 20558530.
- 3-Hexenoyl Coenzyme A -> (2E)-hexenoyl-CoA in the peroxisome. Isomerization (C6:1), Peroxisomal, encoded by EHHADH or ECI2. PMID 1495956, 2303409, 10419495, 3582650.
- (2E)-hexenoyl-CoA + CoA + H2O + NAD+ -> acetyl-CoA + butyryl-CoA + H+ + NADH in the peroxisome. Fatty Acid Beta Oxidation (C6:1->C4:0), Peroxisomal, encoded by ACAA1 and EHHADH and HSD17B4. PMID 20064629.
- (4Z,7Z,10Z,13Z,16Z)-docosapentaenoyl-CoA + O2 -> H2O2 + 2,4,7,10,13,16-Docosahexenoyl Coenzyme A in the peroxisome. Fatty Acid Beta Oxidation (C22:5->C22:6), Peroxisomal, encoded by ACOX1. PMID 18536048, 17458872.
- H+ + NADPH + 2,4,7,10,13,16-Docosahexenoyl Coenzyme A -> NADP+ + 3,7,10,13,16-Docosapentenoyl Coenzyme A in the peroxisome. Fatty Acid Beta Oxidation (C22:6->C22:5), Peroxisomal, encoded by DECR2. PMID 11514237.
- 3,7,10,13,16-Docosapentenoyl Coenzyme A -> 2,7,10,13,16-Docosapentenoyl Coenzyme A in the peroxisome. Isomerization (C22:5), Peroxisomal, encoded by EHHADH or ECI2. PMID 1495956, 2303409, 10419495, 3582650.
- CoA + H2O + NAD+ + 2,7,10,13,16-Docosapentenoyl Coenzyme A -> acetyl-CoA + H+ + NADH + 5,8,11,14-Eicosatetraenoyl Coenzyme A in the peroxisome. Fatty Acid Beta Oxidation (C22:5->C20:4), Peroxisomal, encoded by ACAA1 and EHHADH and HSD17B4. PMID 20064629.
- O2 + 5,8,11,14-Eicosatetraenoyl Coenzyme A -> H2O2 + 2,5,8,11,14-Eicosapentaenoyl Coenzyme A in the peroxisome. Fatty Acid Beta Oxidation (C20:4->C20:5), Peroxisomal, encoded by ACOX1. PMID 18536048, 17458872.
- CoA + H2O + NAD+ + 2,5,8,11,14-Eicosapentaenoyl Coenzyme A -> acetyl-CoA + H+ + NADH + 3,6,9,12-Octadecatetraenoyl Coenzyme A in the peroxisome. Fatty Acid Beta Oxidation (C20:5->C18:4), Peroxisomal, encoded by ACAA1 and EHHADH and HSD17B4. PMID 20064629.
- 3,6,9,12-Octadecatetraenoyl Coenzyme A -> 2,6,9,12-Octadecatetraenoyl Coenzyme A in the peroxisome. Isomerization (C18:4), Peroxisomal, encoded by EHHADH or ECI2. PMID 1495956, 2303409, 10419495, 3582650.
- CoA + H2O + NAD+ + 2,6,9,12-Octadecatetraenoyl Coenzyme A -> acetyl-CoA + H+ + NADH + 4,7,10-Hexadecatrienoyl Coenzyme A in the peroxisome. Fatty Acid Beta Oxidation (C18:4->C16:3), Peroxisomal, encoded by ACAA1 and EHHADH and HSD17B4. PMID 20064629.
- O2 + 4,7,10-Hexadecatrienoyl Coenzyme A -> H2O2 + 2,4,7,10-Hexadecatetraenoyl Coenzyme A in the peroxisome. Fatty Acid Beta Oxidation (C16:3->C16:4), Peroxisomal, encoded by ACOX1. PMID 18536048, 17458872.
- H+ + NADPH + 2,4,7,10-Hexadecatetraenoyl Coenzyme A -> NADP+ + 3,7,10-Hexadecatrienoyl Coenzyme A in the peroxisome. Fatty Acid Beta Oxidation (C16:4->C16:3), Peroxisomal, encoded by DECR2. PMID 11514237.
- 3,7,10-Hexadecatrienoyl Coenzyme A -> 2,7,10-Hexadecatrienoyl Coenzyme A in the peroxisome. Isomerization (C16:3), Peroxisomal, encoded by EHHADH or ECI2. PMID 1495956, 2303409, 10419495, 3582650.
- CoA + H2O + NAD+ + 2,7,10-Hexadecatrienoyl Coenzyme A -> acetyl-CoA + H+ + NADH + 5,8-Tetradecadienoyl Coenzyme A in the peroxisome. Fatty Acid Beta Oxidation (C16:3->C14:2), Peroxisomal, encoded by ACAA1 and EHHADH and HSD17B4. PMID 20558530.
- CoA + H2O + NAD+ + O2 + 5,8-Tetradecadienoyl Coenzyme A -> acetyl-CoA + H+ + H2O2 + NADH + 3,6-Dodecadienoyl Coenzyme A in the peroxisome. Fatty Acid Beta Oxidation (C14:2->C12:2), Peroxisomal, encoded by ACAA1 and EHHADH and HSD17B4 and ACOX1. PMID 20558530.
- 3,6-Dodecadienoyl Coenzyme A -> 2,6-Dodecadienoyl Coenzyme A in the peroxisome. Isomerization (C12:2), Peroxisomal, encoded by EHHADH or ECI2. PMID 1495956, 2303409, 10419495, 3582650.
- CoA + H2O + NAD+ + 2,6-Dodecadienoyl Coenzyme A -> 4-cis-decenoyl-CoA + acetyl-CoA + H+ + NADH in the peroxisome. Fatty Acid Beta Oxidation (C12:2->C10:1), Peroxisomal, encoded by ACAA1 and EHHADH and HSD17B4. PMID 20558530.
- 4-cis-decenoyl-CoA + FAD -> 2-trans-4-cis-decadienoyl-CoA + FADH2 in the peroxisome. RE1519X (EC 1.3.99.13), encoded by ACOX3 or ACOX1. PMID 10407780, 11356167, 8973539.
- 2-trans-4-cis-decadienoyl-CoA + H+ + NADPH -> NADP+ + trans-3-decenoyl-CoA in the peroxisome. Fatty Acid Beta Oxidation (C10:2->C10:1), Peroxisomal, encoded by DECR2. PMID 11514237. Closed in the default model.
- 4-cis-decenoyl-CoA + O2 -> 2-trans-4-cis-decadienoyl-CoA + H2O2 in the peroxisome. Fatty Acid Beta Oxidation (C10:1->C10:2), Peroxisomal, encoded by ACOX1. PMID 18536048, 17458872.
- (6Z,9Z,12Z,15Z,18Z,21Z)-tetracosahexaenoyl-CoA + CoA + H2O + NAD+ + O2 -> (4Z,7Z,10Z,13Z,16Z,19Z)-docosahexaenoyl-CoA + acetyl-CoA + H+ + H2O2 + NADH in the peroxisome. Beta Oxidation of Long Chain Fatty Acid (EC 4.2.1.74), encoded by (ACAA1 and HSD17B4 and ACOX1) or (ACAA1 and EHHADH and ACOX1).
- (4Z,7Z,10Z,13Z,16Z,19Z)-docosahexaenoyl-CoA + CoA + H2O + NAD+ -> acetyl-CoA + H+ + NADH + (5Z,8Z,11Z,14Z,17Z)-eicosapentaenoyl-CoA in the peroxisome. Beta Oxidation of Long Chain Fatty Acid (EC 4.2.1.74), encoded by (ACAA1 and HSD17B4 and ACOX1) or (ACAA1 and EHHADH and ACOX1).
- CoA + H2O + hexacosanoyl-CoA + NAD+ + O2 -> acetyl-CoA + H+ + H2O2 + NADH + tetracosanoyl-CoA in the peroxisome. Beta Oxidation of Long Chain Fatty Acid (EC 4.2.1.74), encoded by (ACAA1 and HSD17B4 and ACOX1) or (ACAA1 and EHHADH and ACOX1).
- 2 CoA + 2 H2O + 2 NAD+ + 2 O2 + tetracosanoyl-CoA -> 2 acetyl-CoA + eicosanoyl-CoA + 2 H+ + 2 H2O2 + 2 NADH in the peroxisome. Beta Oxidation of Long Chain Fatty Acid (EC 4.2.1.74), encoded by (ACAA1 and HSD17B4 and ACOX1) or (ACAA1 and EHHADH and ACOX1).
- CoA + eicosanoyl-CoA + H2O + NAD+ + O2 -> acetyl-CoA + H+ + H2O2 + NADH + stearoyl-CoA in the peroxisome. Beta Oxidation of Long Chain Fatty Acid (EC 4.2.1.74), encoded by (ACAA1 and HSD17B4 and ACOX1) or (ACAA1 and EHHADH and ACOX1).
- CoA + H2O + NAD+ + O2 + stearoyl-CoA -> acetyl-CoA + H+ + H2O2 + NADH + palmitoyl-CoA in the peroxisome. Beta Oxidation of Long Chain Fatty Acid (EC 2.3.1.16), encoded by (ACAA1 and HSD17B4 and ACOX1) or (ACAA1 and EHHADH and ACOX1).
- 4 CoA + 4 H2O + 4 NAD+ + 4 O2 + palmitoyl-CoA -> 4 acetyl-CoA + 4 H+ + 4 H2O2 + 4 NADH + octanoyl-CoA in the peroxisome. Beta Oxidation of Long Chain Fatty Acid (EC 4.2.1.74), encoded by (ACAA1 and HSD17B4 and ACOX1) or (ACAA1 and EHHADH and ACOX1).
- L-carnitine + palmitoyl-CoA <-> CoA + L-palmitoylcarnitine in the peroxisome. Palmitoyl Coenzyme A:L-Carnitine O-Palmitoyltransferase (EC 2.3.1.21), encoded by CPT1A and CPT2. PMID 1735445, 1988962, 2355017, 6361812, 7892212.
- CoA + H2O + NAD+ + O2 + palmitoyl-CoA -> acetyl-CoA + H+ + H2O2 + myristoyl-CoA + NADH in the peroxisome. Fatty Acid Beta Oxidation (C16->C14), Peroxisomal, encoded by ACAA1 and EHHADH and HSD17B4 and ACOX1. PMID 11411544, 7876265.
- CoA + H2O + myristoyl-CoA + NAD+ + O2 -> acetyl-CoA + H+ + H2O2 + lauroyl-CoA + NADH in the peroxisome. Fatty Acid Beta Oxidation (C14->C12), Peroxisomal, encoded by ACAA1 and EHHADH and HSD17B4 and ACOX1. PMID 11411544.
- CoA + H2O + lauroyl-CoA + NAD+ + O2 -> acetyl-CoA + decanoyl-CoA + H+ + H2O2 + NADH in the peroxisome. Fatty Acid Beta Oxidation (C12->C10), Peroxisomal, encoded by ACAA1 and EHHADH and HSD17B4 and ACOX1. PMID 11411544.
- CoA + decanoyl-CoA + H2O + NAD+ + O2 -> acetyl-CoA + H+ + H2O2 + NADH + octanoyl-CoA in the peroxisome. Fatty Acid Beta Oxidation (C10->C8), Peroxisomal, encoded by ACAA1 and EHHADH and HSD17B4 and ACOX1. PMID 11411544.
- CoA + H2O + NAD+ + O2 + tetracosanoyl-CoA -> acetyl-CoA + docosanoyl-CoA + H+ + H2O2 + NADH in the peroxisome. Fatty Acid Beta Oxidation (C24->C22), Peroxisomal, encoded by ACAA1 and EHHADH and HSD17B4 and ACOX1. PMID 2117919.
- CoA + docosanoyl-CoA + H2O + NAD+ + O2 -> acetyl-CoA + eicosanoyl-CoA + H+ + H2O2 + NADH in the peroxisome. Fatty Acid Beta Oxidation (C22->C20), Peroxisomal, encoded by ACAA1 and EHHADH and HSD17B4 and ACOX1. PMID 11124748.
- heptadecanoylcarnitine [cytosol] <-> heptadecanoylcarnitine [mitochondria]. Heptadecanoate Transport into the Mitochondria (EC 1.1.1.88), encoded by SLC25A20. PMID 14598172.
- cholesterol + PC-LD pool -> cholesterol-ester pool + 2-lysolecithin pool in the extracellular. Lecithin-Cholesterol Acyltransferase (EC 2.3.1.43), encoded by LCAT. PMID 11435418, 11966470. Closed in the default model.
- (6Z,9Z)-octadecadienoylcarnitine [cytosol] <-> (6Z,9Z)-octadecadienoylcarnitine [mitochondria]. Transport into the Mitochondria (Carnitine) (EC 4.4.1.5), encoded by SLC25A20.
- linoleic-carnitine [cytosol] <-> linoleic-carnitine [mitochondria]. Transport into the Mitochondria (Carnitine), encoded by SLC25A20.
- gamma-linolenoylcarnitine [cytosol] <-> gamma-linolenoylcarnitine [mitochondria]. Transport into the Mitochondria (Carnitine), encoded by SLC25A20.
- O-propanoylcarnitine [peroxisome] -> O-propanoylcarnitine [cytosol]. Transport into the Cytosol from Peroxisome (Carnitine), no gene assigned. PMID 7654220. Closed in the default model.
- O-propanoylcarnitine [cytosol] <-> O-propanoylcarnitine [mitochondria]. Transport into the Mitochondria from Cytosol (Carnitine), encoded by SLC25A20. PMID 7654220.
- pentadecanoylcarnitine [cytosol] <-> pentadecanoylcarnitine [mitochondria]. Pentadecanoate Transport into the Mitochondria (EC 4.2.1.17), encoded by SLC25A20. PMID 14598172.
- (6Z,9Z,12Z,15Z)-octadecatetraenoylcarnitine [cytosol] <-> (6Z,9Z,12Z,15Z)-octadecatetraenoylcarnitine [mitochondria]. Transport into the Mitochondria (Carnitine) (EC 2.4.99.7), encoded by SLC25A20.
- (9Z,12Z,15Z,18Z,21Z)-tetracosapentaenoylcarnitine [cytosol] <-> (9Z,12Z,15Z,18Z,21Z)-tetracosapentaenoylcarnitine [mitochondria]. Transport into the Mitochondria (Carnitine), encoded by SLC25A20.
- (6Z,9Z,12Z,15Z,18Z)-tetracosapentaenoylcarnitine [cytosol] <-> (6Z,9Z,12Z,15Z,18Z)-tetracosapentaenoylcarnitine [mitochondria]. Transport into the Mitochondria (Carnitine) (EC 3.6.1.15), encoded by SLC25A20.
- (9Z,12Z,15Z,18Z)-tetracosatetraenoylcarnitine [cytosol] <-> (9Z,12Z,15Z,18Z)-tetracosatetraenoylcarnitine [mitochondria]. Transport into the Mitochondria (Carnitine), encoded by SLC25A20.
- (5Z,8Z,11Z,14Z,17Z)-eicosapentaenoylcarnitine [cytosol] <-> (5Z,8Z,11Z,14Z,17Z)-eicosapentaenoylcarnitine [mitochondria]. Transport into the Mitochondria (Carnitine) (EC 1.11.1.7), encoded by SLC25A20.
- tetradecenoylcarnitine(5) [cytosol] <-> tetradecenoylcarnitine(5) [mitochondria]. Transport into the Mitochondria (Carnitine) (EC 2.7.1.28), encoded by SLC25A20.
- L-carnitine + linoleoyl-CoA -> CoA + linoleic-carnitine in the peroxisome. Palmitoyl Coenzyme A:L-Carnitine O-Palmitoyltransferase (EC 2.3.1.21), encoded by CPT1A and CPT2. PMID 1735445, 1988962, 2355017, 6361812, 7892212.
- ATP + CoA + palmitolate -> AMP + PPi + (2E)-hexadecenoyl-CoA in the endoplasmic reticulum. Long-Chain-Fatty-Acid---Coa Ligase (EC 6.2.1.3), encoded by ACSL4 or ACSL3 or ACSBG2 or SLC27A2 or ACSL1 or ACSL6 or ACSL5. PMID 8584017. Closed in the default model.
- ATP + CoA + palmitolate -> AMP + PPi + (2E)-hexadecenoyl-CoA in the cytosol. Long-Chain-Fatty-Acid---Coa Ligase (EC 6.2.1.3), encoded by ACSL4 or ACSL3 or ACSBG2 or SLC27A2 or ACSL1 or ACSL6 or ACSL5. PMID 8584017.
- ATP + CoA + 8 H+ + stearidonic acid -> AMP + PPi + stearoyl-CoA in the endoplasmic reticulum. Long-Chain-Fatty-Acid---Coa Ligase (EC 6.2.1.3), encoded by ACSL4 or ACSL3 or ACSBG2 or SLC27A2 or ACSL1 or ACSL6 or ACSL5. PMID 8584017.
- ATP + CoA + linolenate -> AMP + gamma-linolenoyl-CoA + PPi in the endoplasmic reticulum. Long-Chain-Fatty-Acid---Coa Ligase (EC 6.2.1.3), encoded by ACSL4 or ACSL3 or ACSBG2 or SLC27A2 or ACSL1 or ACSL6 or ACSL5. PMID 8584017. Closed in the default model.
- 3-oxooleoyl-CoA + CoA -> acetyl-CoA + palmitoleoyl-CoA in the mitochondria. Long-Chain-Acyl Coenzyme A Dehydrogenase (EC 2.3.1.86), encoded by (HADHB and ACAA2) or (ACAA1 and HADHB).
- FAD + linoleoyl-CoA <-> FADH2 + trans,cis,cis-2,9,12-octadecatrienoyl-CoA in the peroxisome. RE1516X (EC 1.3.99.13), encoded by ACOX3 or ACOX1. PMID 10407780, 11356167, 8973539.
- cis,cis-palmito-7,10-dienoyl-CoA + FAD <-> FADH2 + trans,cis,cis-2,7,10-hexadecatrienoyl-CoA in the peroxisome. RE1517X (EC 1.3.99.13), encoded by ACOX3 or ACOX1. PMID 10407780, 11356167, 8973539.
- cis,cis-myristo-5,8-dienoyl-CoA + FAD <-> FADH2 + trans-2-cis,cis-5,8-tetradecatrienoyl-CoA in the peroxisome. RE1518X (EC 1.3.99.13), encoded by ACOX3 or ACOX1. PMID 10407780, 11356167, 8973539.
- ATP + CoA + palmitolate -> AMP + palmitoleoyl-CoA + PPi in the mitochondria. Long-Chain-Fatty-Acid- Coenzyme A Ligase (EC 6.2.1.3), encoded by ACSL4 or ACSL3 or ACSL1 or ACSL6 or ACSL5. PMID 10479480, 9784915. Closed in the default model.
- FAD + palmitoleoyl-CoA <-> FADH2 + trans,cis-hexadeca-2,9-dienoyl-CoA in the peroxisome. RE2913X (EC 1.3.99.3), encoded by ACOX3 or ACOX1. PMID 1047780, 11135616, 8973539.
- (7Z)-tetradecenoyl-CoA + FAD <-> FADH2 + trans,cis-myristo-2,7-dienoyl-CoA in the peroxisome. RE2914X (EC 1.3.99.3), encoded by ACOX3 or ACOX1. PMID 1047780, 11135616, 8973539.
- cis,cis-myristo-5,8-dienoyl-CoA + O2 -> H2O2 + trans-2-cis,cis-5,8-tetradecatrienoyl-CoA in the mitochondria. Acyl Coenzyme A Oxidase (EC 1.3.3.6), encoded by ACOX1. PMID 10407780, 7775433.
- trans-2-cis,cis-5,8-tetradecatrienoyl-CoA <-> (3E,5Z,8Z)-Tetradecatrienoyl Coenzyme A in the mitochondria. Dodecenoyl Coenzyme A Isomerase (EC 5.3.3.8), encoded by EHHADH or ECI1 or ECI2. PMID 10407780, 7775433.
- (3E,5Z,8Z)-Tetradecatrienoyl Coenzyme A <-> Trans-2-Cis,Cis-4,8-Tetradecatrienoyl Coenzyme A in the mitochondria. RE3000M (EC 2.3.1.16), encoded by ECH1. PMID 10407780, 7775433.
- H+ + NADPH + Trans-2-Cis,Cis-4,8-Tetradecatrienoyl Coenzyme A <-> NADP+ + Trans-3-Cis-8-Tetradecadienoyl Coenzyme A in the mitochondria. 2,4-Dienoyl Coenzyme A Reductase (NADPH) (EC 1.3.1.34), encoded by DECR1. PMID 10407780, 7775433.
- Trans-2-Cis-8-Tetradecadienoyl Coenzyme A <-> Trans-3-Cis-8-Tetradecadienoyl Coenzyme A in the mitochondria. Dodecenoyl Coenzyme A Isomerase (EC 5.3.3.8), encoded by EHHADH or ECI1 or ECI2. PMID 10407780, 7775433.
- H2O + Trans-2-Cis-8-Tetradecadienoyl Coenzyme A <-> (3S)-3-Hydroxy-Cis-8-Tetradecenoyl Coenzyme A in the mitochondria. Enoyl Coenzyme A Hydratase (EC 4.2.1.17), encoded by HADHA or EHHADH or ECHS1 or HADHB. PMID 10407780, 7775433.
- NAD+ + (3S)-3-Hydroxy-Cis-8-Tetradecenoyl Coenzyme A <-> H+ + NADH + 3-Oxo-Cis-8-Tetradecenoyl Coenzyme A in the mitochondria. 3-Hydroxyacyl Coenzyme A Dehydrogenase (EC 1.1.1.35), encoded by HSD17B10 or EHHADH or HSD17B4 or HADH. PMID 10407780, 7775433.
- ATP + CoA + phytanic acid <-> AMP + PPi + 3(S)-Phytanoyl Coenzyme A in the peroxisome. Phytanate- Coenzyme A Ligase (EC 6.2.1.24), encoded by SLC27A2. PMID 11356164.
- AKG + O2 + 3(S)-Phytanoyl Coenzyme A -> CO2 + succinate + 3(S)-2-Hydroxyphytanoyl Coenzyme A in the peroxisome. Phytanoyl Coenzyme A Dioxygenase (EC 1.14.11.18), encoded by PHYH. PMID 8954107.
- 3(S)-2-Hydroxyphytanoyl Coenzyme A <-> 2(S)-pristanal + formyl-CoA in the peroxisome. RE3072X (EC 1.2.1.3), encoded by HACL1. PMID 10468558.
- 2(S)-pristanal + H2O + NAD+ <-> 2 H+ + NADH + pristanic acid in the peroxisome. Long-Chain-Aldehyde Dehydrogenase (EC 1.2.1.48), no gene assigned. PMID 11356164, 9662422.
- ATP + CoA + pristanic acid -> (2S)-pristanoyl-CoA + AMP + PPi in the peroxisome. Long-Chain-Fatty-Acid- Coenzyme A Ligase (EC 6.2.1.3), encoded by ACSL4 or ACSL3 or SLC27A2 or ACSL1 or ACSL6 or ACSL5. PMID 11060359, 11356164. Closed in the default model.
- ATP + CoA + pristanic acid -> AMP + PPi + Pristanoyl Coenzyme A in the peroxisome. Fatty Acid Activation (C15), Peroxisomal, encoded by SLC27A2. PMID 11591435, 10198260.
- 3 CoA + 3 H2O + 3 NAD+ + 2 O2 + Pristanoyl Coenzyme A -> acetyl-CoA + 5 H+ + 2 H2O2 + 3 NADH + 2 propanoyl-CoA + 4,8-Dimethylnonanoyl Coenzyme A in the peroxisome. Peroxisomal Lumped Long Chain Fatty Acid Oxidation (EC 3.1.4.17), encoded by ACAA1 and ACOX3 and EHHADH and HSD17B4. PMID 11591435, 12814641, 15599942, 1679347, 7487879, 8188243.
- L-carnitine + 4,8-Dimethylnonanoyl Coenzyme A <-> CoA + 4,8-dimethylnonanoylcarnitine in the peroxisome. Carnitine Dimethyl Nonanoyl Transferase, Revsible, Peroxisomal (EC 2.3.1.7), encoded by CROT or CRAT. PMID 15464416, 7829107.
- H2O + Pristanoyl Coenzyme A -> CoA + H+ + pristanic acid in the peroxisome. Peroxisomal Acyl Coenzyme A Thioesterase, encoded by ACOT2. PMID 10944470. Closed in the default model.
- CoA + H2O + NAD+ + O2 + Pristanoyl Coenzyme A -> 4,8,12-trimethyltridecanoyl-CoA + H+ + H2O2 + NADH + propanoyl-CoA in the peroxisome. Fatty Acid Beta Oxidation (C15Br->C13Br), Peroxisomal, encoded by ACAA1 and ACOX3 and EHHADH and HSD17B4. PMID 11591435.
- 4,8,12-trimethyltridecanoyl-CoA + CoA + H2O + NAD+ + O2 -> acetyl-CoA + H+ + H2O2 + NADH + 2,6,10-Trimethyl Undecanoyl Coenzyme A in the peroxisome. Fatty Acid Beta Oxidation (C13Br->C11Br), Peroxisomal, encoded by ACAA1 and ACOX3 and EHHADH and HSD17B4. PMID 11591435.
- CoA + H2O + NAD+ + O2 + 2,6,10-Trimethyl Undecanoyl Coenzyme A -> H+ + H2O2 + NADH + propanoyl-CoA + 4,8-Dimethylnonanoyl Coenzyme A in the peroxisome. Fatty Acid Beta Oxidation (C11Br->C9Br), Peroxisomal, encoded by ACAA1 and ACOX3 and EHHADH and HSD17B4. PMID 11591435.
- (6Z,9Z,12Z,15Z)-octadecatetraenoyl-CoA + H+ + malonyl-CoA -> CO2 + CoA + 3-keto-eicosa-8,11,14,17-all-cis-tetraenoyl-CoA in the endoplasmic reticulum. RE3110R (EC 3.3.2.9), encoded by ELOVL5 or ELOVL1 or ELOVL6 or ELOVL2. PMID 10970790.
- H+ + NADPH + 3-keto-eicosa-8,11,14,17-all-cis-tetraenoyl-CoA <-> NADP+ + 3(S)-hydroxy-all-cis-8,11,14,17-eicosatetraenoyl-CoA in the endoplasmic reticulum. RE3112R (EC 3.1.3.59), encoded by ELOVL1. PMID 10970790.
- 3(S)-hydroxy-all-cis-8,11,14,17-eicosatetraenoyl-CoA <-> H2O + eicosa-(2E,8Z,11Z,14Z,17Z)-pentaenoyl-CoA in the endoplasmic reticulum. RE3113R, encoded by ELOVL1. PMID 10970790.
- H+ + NADPH + eicosa-(2E,8Z,11Z,14Z,17Z)-pentaenoyl-CoA <-> (8Z,11Z,14Z,17Z)-eicosatetraenoyl-CoA + NADP+ in the endoplasmic reticulum. RE3106R, encoded by ELOVL1. PMID 10970790.
- (8Z,11Z,14Z,17Z)-eicosatetraenoyl-CoA + H+ + malonyl-CoA -> CO2 + CoA + 3-oxo-docosa-10,13,16,19-all-cis-tetraenoyl-CoA in the endoplasmic reticulum. RE3170R, encoded by ELOVL5 or ELOVL1 or ELOVL6 or ELOVL2. PMID 10970790.
- H+ + NADPH + 3-oxo-docosa-10,13,16,19-all-cis-tetraenoyl-CoA <-> NADP+ + 3(S)-hydroxy-docosa-10,13,16,19-all-cis-tetraenoyl-CoA in the endoplasmic reticulum. RE3171R (EC 6.2.1.3), encoded by ELOVL1. PMID 10970790.
- 3(S)-hydroxy-docosa-10,13,16,19-all-cis-tetraenoyl-CoA <-> H2O + trans,cis,cis,cis,cis-2,10,13,16,19-docosapentaenoyl-CoA in the endoplasmic reticulum. RE3172R, encoded by ELOVL1. PMID 10970790.
- H+ + NADPH + trans,cis,cis,cis,cis-2,10,13,16,19-docosapentaenoyl-CoA <-> 10,13,16,19-docosatetraenoyl-CoA + NADP+ in the endoplasmic reticulum. RE3169R (EC 1.1.1.35), encoded by ELOVL1. PMID 10970790.
- 10,13,16,19-docosatetraenoyl-CoA + H+ + malonyl-CoA -> CO2 + CoA + 3-oxo-tetracosa-12,15,18,21-all-cis-tetraenoyl-CoA in the endoplasmic reticulum. RE3174R, encoded by ELOVL5 or ELOVL1 or ELOVL6 or ELOVL2. PMID 10970790.
- H+ + NADPH + 3-oxo-tetracosa-12,15,18,21-all-cis-tetraenoyl-CoA <-> NADP+ + 3(S)-hydroxy-tetracosa-12,15,18,21-all-cis-tetraenoyl-CoA in the endoplasmic reticulum. RE3175R, encoded by ELOVL1. PMID 10970790.
- 3(S)-hydroxy-tetracosa-12,15,18,21-all-cis-tetraenoyl-CoA <-> H2O + trans,cis,cis,cis,cis-2,12,15,18,21-tetracosapentaenoyl-CoA in the endoplasmic reticulum. RE3176R, encoded by ELOVL1. PMID 10970790.
- H+ + NADPH + trans,cis,cis,cis,cis-2,12,15,18,21-tetracosapentaenoyl-CoA <-> 12,15,18,21-tetracosatetraenoyl-CoA + NADP+ in the endoplasmic reticulum. RE3173R, encoded by ELOVL1. PMID 10970790.

Subsystem: Fatty acid oxidation